v4.1.2 (JBiaggi/GECKO): Vitamin B6 metabolism
Organism: Yarrowia lipolytica
9 reactions and 4 genes.

1. 4-hydroxy-L-threonine synthase, EC 4.2.3.1
   0.00379405 prot_Q6C0N3 + 4-(phosphonooxy)-L-threonine + H2O => 4-hydroxy-L-threonine + phosphate  (cytoplasm)
   Genes: YALI0F23221g
   Evidence: PMID 8082795
   Note: Reaction included due to bidirectional BLAST with S. cerevisiae gene, added by getModelFromHomology

2. phosphoserine transaminase, EC 2.6.1.52
   4.65161 prot_Q6C2N1 + 3-phospho-hydroxypyruvate + L-glutamate => 2-oxoglutarate + 3-phospho-serine  (cytoplasm)
   Genes: YALI0F06468g
   Evidence: PMID 8017107
   Note: Reaction included due to orthology and bidirectional BLAST with S. cerevisiae gene, added by getModelFromHomology

3. pyridoxamine 5'-phosphate oxidase, EC 1.4.3.5
   73.7783 prot_Q6C946 + H2O + oxygen + pyridoxamine 5'-phosphate => ammonium + hydrogen peroxide + pyridoxal 5'-phosphate  (cytoplasm)
   Genes: YALI0D14322g
   Note: Reaction included due to orthology and bidirectional BLAST with S. cerevisiae gene, added by getModelFromHomology

4. pyridoxine 5'-phosphate oxidase (reversible), EC 1.4.3.5
   0.230278 prot_Q6C946 + hydrogen peroxide + pyridoxal 5'-phosphate => oxygen + pyridoxine 5'-phosphate  (cytoplasm)
   Genes: YALI0D14322g
   Note: Reaction included due to orthology and bidirectional BLAST with S. cerevisiae gene, added by getModelFromHomology

5. pyridoxine 5'-phosphate oxidase, EC 1.4.3.5
   10.856 prot_Q6C946 + oxygen + pyridoxine 5'-phosphate => hydrogen peroxide + pyridoxal 5'-phosphate  (cytoplasm)
   Genes: YALI0D14322g
   Note: Reaction included due to orthology and bidirectional BLAST with S. cerevisiae gene, added by getModelFromHomology

6. pyridoxine oxidase, EC 1.4.3.5
   10.856 prot_Q6C946 + oxygen + pyridoxine => hydrogen peroxide + pyridoxal  (cytoplasm)
   Genes: YALI0D14322g
   Note: Reaction included due to orthology and bidirectional BLAST with S. cerevisiae gene, added by getModelFromHomology

7. pyridoxal oxidase, EC 1.4.3.5
   10.856 prot_Q6C946 + ammonium + 2 H2O + 0.5 oxygen + pyridoxal => 2 hydrogen peroxide + pyridoxamine  (cytoplasm)
   Genes: YALI0D14322g
   Note: Reaction included due to orthology and bidirectional BLAST with S. cerevisiae gene, added by getModelFromHomology

8. threonine synthase, EC 4.2.3.1
   0.00379405 prot_Q6C0N3 + H2O + O-phospho-L-homoserine => L-threonine + phosphate  (cytoplasm)
   Genes: YALI0F23221g
   Evidence: PMID 8082795
   Note: Reaction included due to bidirectional BLAST with S. cerevisiae gene, added by getModelFromHomology

9. pyridoxine kinase, EC 2.7.1.35
   0.0771562 prot_Q6CHH8 + ATP + pyridoxine => ADP + H+ + pyridoxine 5'-phosphate  (cytoplasm)
   Genes: YALI0A08668g
   Note: Reaction included due to orthology and bidirectional BLAST with S. cerevisiae gene, added by getModelFromHomology